One subsystem of 1538463.5 (emmamglass/ProbioticsAndWomensHealth), a genome-scale metabolic model of Nocardia donostiensis: 17 reactions and 16 genes.
The model file names no subsystems; reactions are grouped by the subsystem or pathway that their identifiers have in BiGG, VMH, KEGG or MetaCyc, so a group may be only a fragment of its pathway.
Gene identifiers with a prefix, such as nbr:O3I_031915, appear to be sequence matches in KEGG and can belong to other species.

reaction | equation | compartment | EC | gene rule | PMID
(S)-2-acetolactate pyruvate-lyase (carboxylating) | 2 Pyruvate + H+ => CO2 + (2S)-2-hydroxy-2-methyl-3-oxobutanoate | cytosol | 2.2.1.6, 4.1.3.18 | nbr:O3I_031915 or ncy:NOCYR_5379 or ntp:CRH09_28500 or mdx:BTO20_27760 or noz:DMB37_20000 | -
(R)-2,3-Dihydroxy-3-methylbutanoate:NADP+ oxidoreductase (isomerizing) | NADPH + H+ + (2S)-2-hydroxy-2-methyl-3-oxobutanoate <=> (2R)-2,3-dihydroxy-3-methylbutanoate + NADP | cytosol | 1.1.1.86 | nfa:NFA_42300 | -
(R)-2,3-Dihydroxy-3-methylbutanoate hydro-lyase | (2R)-2,3-dihydroxy-3-methylbutanoate => H2O + 3-Methyl-2-oxobutanoate | cytosol | 4.2.1.9 | ncy:NOCYR_3968 or nod:FOH10_14580 | -
2-Isopropylmalate Synthase | 3-Methyl-2-oxobutanoate + H2O + Acetyl-CoA => 2-Isopropylmalate + CoA + H+ | cytosol | 2.3.3.13, 4.1.3.12 | pfm:Pyrfu_1976 or nah:F5544_20150 or cpho:CPHO_01015 or ncy:NOCYR_0286 | -
Isopropylmalate Isomerase | 2-Isopropylmalate <=> 2-Isopropylmaleate + H2O | cytosol | 4.2.1.33 | ncy:NOCYR_3931 or nfa:NFA_42110 | -
Isopropylmalate Isomerase | 3-Isopropylmalate <=> H2O + 2-Isopropylmaleate | cytosol | 4.2.1.33 | ncy:NOCYR_3931 or nfa:NFA_42110 | -
Valine--Pyruvate Aminotransferase | L-Valine + Pyruvate <=> L-Alanine + 3-Methyl-2-oxobutanoate | cytosol | 2.6.1.66 | noz:DMB37_19235 | -
(S)-2-Acetolactate methylmutase | (2S)-2-hydroxy-2-methyl-3-oxobutanoate <=> 2-Oxo-3-hydroxyisovalerate | cytosol | 1.1.1.86, 5.4.99.3 | nfa:NFA_42300 | -
(R)-2,3-Dihydroxy-3-methylbutanoate:NADP+ oxidoreductase | NADP + 2,3-Dihydroxy-isovalerate <=> NADPH + H+ + 2-Oxo-3-hydroxyisovalerate | cytosol | 1.1.1.86 | nfa:NFA_42300 | -
(R)-2,3-Dihydroxy-3-methylpentanoate:NADP+ oxidoreductase | 2,3-Dihydroxy-3-methylvalerate + NADP <=> NADPH + H+ + (R)-3-Hydroxy-3-methyl-2-oxopentanoate | cytosol | 1.1.1.86 | nfa:NFA_42300 | -
(S)-2-Aceto-2-hydroxybutanoate:NADP+ oxidoreductase (isomerizing) | 2-Aceto-2-hydroxybutanoate <=> (R)-3-Hydroxy-3-methyl-2-oxopentanoate | cytosol | 1.1.1.86, 5.4.99.3 | nfa:NFA_42300 | -
(2R,3S)-3-isopropylmalate:NAD+ oxidoreductase | 3-Isopropylmalate + NAD <=> 2-isopropyl-3-oxosuccinate + NADH + H+ | cytosol | 1.1.1.85 | ncy:NOCYR_3938 | -
(R)-2-Methylmalate Hydro-Lyase | D-Citramalate <=> H2O + Citraconate | cytosol | 4.2.1.35 | ncy:NOCYR_3931 or nfa:NFA_42110 | -
2-methylmaleate hydratase | Citraconate + H2O <=> D-erythro-3-Methylmalate | cytosol | - | ncy:NOCYR_3931 or nfa:NFA_42110 | -
(2R,3S)-3-methylmalate:NAD+ oxidoreductase | D-erythro-3-Methylmalate + NAD => NADH + CO2 + 2-Oxobutyrate | cytosol | 1.1.1.85 | ncy:NOCYR_3938 | -
Acetolactate Synthase | Pyruvate + H+ + 2-Oxobutyrate <=> CO2 + 2-Aceto-2-hydroxybutanoate | cytosol | 2.2.1.6 | nbr:O3I_031915 or ncy:NOCYR_5379 or ntp:CRH09_28500 or mdx:BTO20_27760 or noz:DMB37_20000 | -
Dihydroxy-Acid Dehydratase | 2,3-Dihydroxy-3-methylvalerate => H2O + 3MOP | cytosol | 4.2.1.9 | ncy:NOCYR_3968 or nod:FOH10_14580 | -

Genes: nbr:O3I_031915, ncy:NOCYR_5379, ntp:CRH09_28500, mdx:BTO20_27760, noz:DMB37_20000, pfm:Pyrfu_1976, nah:F5544_20150, cpho:CPHO_01015, ncy:NOCYR_0286, nfa:NFA_42300, noz:DMB37_19235, ncy:NOCYR_3938, ncy:NOCYR_3931, nfa:NFA_42110, ncy:NOCYR_3968, nod:FOH10_14580

Subsystem: Valine, leucine and isoleucine biosynthesis